blankName (JBiaggi/GECKO): Transport, ER membrane to lipid particle
Organism: Yarrowia lipolytica CLIB122
48 reactions.

- laurate [endoplasmic reticulum membrane] → laurate [lipid particle]. laurate transport, ER membrane-lipid particle, no gene assigned.
- laurate [lipid particle] → laurate [endoplasmic reticulum membrane]. laurate transport, ER membrane-lipid particle (reversible), no gene assigned.
- myristate [endoplasmic reticulum membrane] → myristate [lipid particle]. myristate transport, ER membrane-lipid particle, no gene assigned.
- myristate [lipid particle] → myristate [endoplasmic reticulum membrane]. myristate transport, ER membrane-lipid particle (reversible), no gene assigned.
- lignoceric acid [endoplasmic reticulum membrane] → lignoceric acid [lipid particle]. lignoceric acid transport, ER membrane-lipid particle, no gene assigned.
- lignoceric acid [lipid particle] → lignoceric acid [endoplasmic reticulum membrane]. lignoceric acid transport, ER membrane-lipid particle (reversible), no gene assigned.
- cerotic acid [endoplasmic reticulum membrane] → cerotic acid [lipid particle]. cerotic acid transport, ER membrane-lipid particle, no gene assigned.
- cerotic acid [lipid particle] → cerotic acid [endoplasmic reticulum membrane]. cerotic acid transport, ER membrane-lipid particle (reversible), no gene assigned.
- triglyceride [endoplasmic reticulum membrane] → triglyceride [lipid particle]. TAG transport, ER membrane-lipid particle, no gene assigned.
- triglyceride [lipid particle] → triglyceride [endoplasmic reticulum membrane]. TAG transport, ER membrane-lipid particle (reversible), no gene assigned.
- episterol [endoplasmic reticulum membrane] → episterol [lipid particle]. episterol transport, ER membrane-lipid particle, no gene assigned.
- episterol [lipid particle] → episterol [endoplasmic reticulum membrane]. episterol transport, ER membrane-lipid particle (reversible), no gene assigned.
- fecosterol [endoplasmic reticulum membrane] → fecosterol [lipid particle]. fecosterol transport, ER membrane-lipid particle, no gene assigned.
- fecosterol [lipid particle] → fecosterol [endoplasmic reticulum membrane]. fecosterol transport, ER membrane-lipid particle (reversible), no gene assigned.
- lanosterol [endoplasmic reticulum membrane] → lanosterol [lipid particle]. lanosterol transport, ER membrane-lipid particle, no gene assigned.
- lanosterol [lipid particle] → lanosterol [endoplasmic reticulum membrane]. lanosterol transport, ER membrane-lipid particle (reversible), no gene assigned.
- zymosterol [endoplasmic reticulum membrane] → zymosterol [lipid particle]. zymosterol transport, ER membrane-lipid particle, no gene assigned.
- zymosterol [lipid particle] → zymosterol [endoplasmic reticulum membrane]. zymosterol transport, ER membrane-lipid particle (reversible), no gene assigned.
- ergosteryl palmitoleate [endoplasmic reticulum membrane] → ergosteryl palmitoleate [lipid particle]. ergosteryl palmitoleate transport, ER membrane-lipid particle, no gene assigned.
- ergosteryl palmitoleate [lipid particle] → ergosteryl palmitoleate [endoplasmic reticulum membrane]. ergosteryl palmitoleate transport, ER membrane-lipid particle (reversible), no gene assigned.
- ergosteryl oleate [endoplasmic reticulum membrane] → ergosteryl oleate [lipid particle]. ergosteryl oleate transport, ER membrane-lipid particle, no gene assigned.
- ergosteryl oleate [lipid particle] → ergosteryl oleate [endoplasmic reticulum membrane]. ergosteryl oleate transport, ER membrane-lipid particle (reversible), no gene assigned.
- episteryl palmitoleate [endoplasmic reticulum membrane] → episteryl palmitoleate [lipid particle]. episteryl palmitoleate transport, ER membrane-lipid particle, no gene assigned.
- episteryl palmitoleate [lipid particle] → episteryl palmitoleate [endoplasmic reticulum membrane]. episteryl palmitoleate transport, ER membrane-lipid particle (reversible), no gene assigned.
- episteryl oleate [endoplasmic reticulum membrane] → episteryl oleate [lipid particle]. episteryl oleate transport, ER membrane-lipid particle, no gene assigned.
- episteryl oleate [lipid particle] → episteryl oleate [endoplasmic reticulum membrane]. episteryl oleate transport, ER membrane-lipid particle (reversible), no gene assigned.
- fecosteryl palmitoleate [endoplasmic reticulum membrane] → fecosteryl palmitoleate [lipid particle]. fecosteryl palmitoleate transport, ER membrane-lipid particle, no gene assigned.
- fecosteryl palmitoleate [lipid particle] → fecosteryl palmitoleate [endoplasmic reticulum membrane]. fecosteryl palmitoleate transport, ER membrane-lipid particle (reversible), no gene assigned.
- fecosteryl oleate [endoplasmic reticulum membrane] → fecosteryl oleate [lipid particle]. fecosteryl oleate transport, ER membrane-lipid particle, no gene assigned.
- fecosteryl oleate [lipid particle] → fecosteryl oleate [endoplasmic reticulum membrane]. fecosteryl oleate transport, ER membrane-lipid particle (reversible), no gene assigned.
- lanosteryl palmitoleate [endoplasmic reticulum membrane] → lanosteryl palmitoleate [lipid particle]. lanosteryl palmitoleate transport, ER membrane-lipid particle, no gene assigned.
- lanosteryl palmitoleate [lipid particle] → lanosteryl palmitoleate [endoplasmic reticulum membrane]. lanosteryl palmitoleate transport, ER membrane-lipid particle (reversible), no gene assigned.
- lanosteryl oleate [endoplasmic reticulum membrane] → lanosteryl oleate [lipid particle]. lanosteryl oleate transport, ER membrane-lipid particle, no gene assigned.
- lanosteryl oleate [lipid particle] → lanosteryl oleate [endoplasmic reticulum membrane]. lanosteryl oleate transport, ER membrane-lipid particle (reversible), no gene assigned.
- zymosteryl palmitoleate [endoplasmic reticulum membrane] → zymosteryl palmitoleate [lipid particle]. zymosteryl palmitoleate transport, ER membrane-lipid particle, no gene assigned.
- zymosteryl palmitoleate [lipid particle] → zymosteryl palmitoleate [endoplasmic reticulum membrane]. zymosteryl palmitoleate transport, ER membrane-lipid particle (reversible), no gene assigned.
- zymosteryl oleate [endoplasmic reticulum membrane] → zymosteryl oleate [lipid particle]. zymosteryl oleate transport, ER membrane-lipid particle, no gene assigned.
- zymosteryl oleate [lipid particle] → zymosteryl oleate [endoplasmic reticulum membrane]. zymosteryl oleate transport, ER membrane-lipid particle (reversible), no gene assigned.
- phosphatidylcholine [endoplasmic reticulum membrane] → phosphatidylcholine [lipid particle]. phosphatidylcholine transport, ER membrane-lipid particle, no gene assigned.
- phosphatidylcholine [lipid particle] → phosphatidylcholine [endoplasmic reticulum membrane]. phosphatidylcholine transport, ER membrane-lipid particle (reversible), no gene assigned.
- phosphatidylethanolamine [endoplasmic reticulum membrane] → phosphatidylethanolamine [lipid particle]. phosphatidylethanolamine transport, ER membrane-lipid particle, no gene assigned.
- phosphatidylethanolamine [lipid particle] → phosphatidylethanolamine [endoplasmic reticulum membrane]. phosphatidylethanolamine transport, ER membrane-lipid particle (reversible), no gene assigned.
- 1-acylglycerophosphocholine [endoplasmic reticulum membrane] → 1-acylglycerophosphocholine [lipid particle]. 1-acylglycerophosphocholine transport, ER membrane-lipid particle, no gene assigned.
- 1-acylglycerophosphocholine [lipid particle] → 1-acylglycerophosphocholine [endoplasmic reticulum membrane]. 1-acylglycerophosphocholine transport, ER membrane-lipid particle (reversible), no gene assigned.
- 1-acylglycerophosphoethanolamine [endoplasmic reticulum membrane] → 1-acylglycerophosphoethanolamine [lipid particle]. 1-acylglycerophosphoethanolamine transport, ER membrane-lipid particle, no gene assigned.
- 1-acylglycerophosphoethanolamine [lipid particle] → 1-acylglycerophosphoethanolamine [endoplasmic reticulum membrane]. 1-acylglycerophosphoethanolamine transport, ER membrane-lipid particle (reversible), no gene assigned.
- phosphatidate [lipid particle] → phosphatidate [endoplasmic reticulum membrane]. phosphatidate transport, lipid particle-ER membrane, no gene assigned.
- phosphatidate [endoplasmic reticulum membrane] → phosphatidate [lipid particle]. phosphatidate transport, lipid particle-ER membrane (reversible), no gene assigned.